A KEGG organism pathway
Organism: Pseudomonas aeruginosa M18 (Prokaryotes > Bacteria > other Gammaproteobacteria > Pseudomonas)
Derived from the reference map by orthology, which does not show that the pathway is active here.

Reactions:
* Malonyl-CoA + Acyl-carrier protein => Malonyl-[acyl-carrier protein]. Malonyl-CoA + Acyl-carrier protein <=> CoA + Malonyl-[acyl-carrier protein] (R01626, EC 2.3.1.39). Catalysed by [acyl-carrier-protein] S-malonyltransferase: fabD (PAM18_1993).
* Apo-[acyl-carrier protein] => Acyl-carrier protein. CoA + Apo-[acyl-carrier protein] <=> Adenosine 3',5'-bisphosphate + Acyl-carrier protein (R01625, EC 2.7.8.7). Catalysed by enterobactin synthetase component D / holo-[acyl-carrier protein] synthase: pcpS (PAM18_3868).

Other genes on the map:
* /: holo-[acyl-carrier protein] synthase [EC:6.3.2.14 2.7.8.7]
* PAM18_1631: putative acyl carrier protein [K02078]
* acpP (PAM18_1995): acyl carrier protein [K02078]
* PAM18_3172: putative acyl carrier protein [K02078]

Name of this pathway: Mycolic acid biosynthesis - Pseudomonas aeruginosa M18
KEGG pathway paf00074
Class: Metabolism > Lipid metabolism

Mycolic acids are alpha-alkyl, beta-hydroxy long-chain fatty acids, which are essential components of the cell walls of mycobacteria and related bacteria such as Nocardia and Rhodococcus. The structures of mycolic acids are composed of a meromycolic chain and an alpha-branch. Functional groups and carbon chain lengths vary depending on the genus, species and strain levels of bacteria. Corynebacteria also synthesize mycolic acids, called corynomycolic acids, which are shorter and less modified than mycobacterial mycolic acids. In mycobacteria, the biosynthetic pathway starts with de novo synthesis and elongation of fatty acids by FAS I and FAS II, respectively. FAS II products undergo further elongation, desaturation and modification to produce meromycolic acids, while carboxylation of very-long-chain acyl-CoA further elongated by FAS I yields carboxyacyl-CoA (alpha-branch). Mycolic beta-ketoester formed by condensation of the activated meromycolic chain and the carboxylated acyl chain, upon reduction, leads to the mature mycolate, TMM (trehalose monomycolate). Mycolyltransferase (Ag85) then catalyzes the transfer of a mycolate from TMM to the cell wall arabinogalactan and to other TMMs to form mAGP and TDM (trehalose dimycolate), respectively.
